model_3HP (SysBioChalmers/workshops): Autophagy - yeast
Organism: Saccharomyces cerevisiae S288C
33 reactions and 13 genes.

reaction | equation | compartment | EC | gene rule | PMID
r_0074: 4PP-IP5 pyrophosphorylation to 4,5-PP2-IP4 | 4-diphospho-1D-myo-inositol pentakisphosphate + ATP + 2 H+ → 4,5-bis(diphospho)-1D-myo-inositol tetrakisphosphate + ADP + H2O | cytoplasm | 2.7.4.21 | KCS1 [YDR017C] | -
r_0083: 5-diphosphoinositol-1,2,3,4,6-pentakisphosphate synthase | ATP + H+ + myo-inositol hexakisphosphate → 5-diphospho-1D-myo-inositol pentakisphosphate + ADP | cytoplasm | 2.7.4.21 | KCS1 [YDR017C] | -
r_0093: 6PP-IP5 pyrophosphorylation to 5,6-PP2-IP4 | 6-diphospho-1D-myo-inositol pentakisphosphate + ATP + 2 H+ → 5,6-bis(diphospho)-1D-myo-inositol tetrakisphosphate + ADP + H2O | cytoplasm | 2.7.4.21 | KCS1 [YDR017C] | -
r_0358: diphosphoinositol-1,3,4,6-tetrakisphosphate synthase | ATP + 5 H+ + myo-inositol 1,3,4,5,6-pentakisphosphate + 2 phosphate → 5,6-bis(diphospho)-1D-myo-inositol tetrakisphosphate + ADP + 2 H2O | cytoplasm | 2.7.4.21 | KCS1 [YDR017C] | -
r_0574: inositol-1,4,5-triphosphate 6-kinase, nucleus | 1D-myo-inositol 1,4,5-trisphosphate + ATP + H+ → 1D-myo-inositol 1,4,5,6-tetrakisphosphate + ADP | nucleus | 2.7.1.151 | ARG82 [YDR173C] | -
r_0573: inositol-1,4,5,6- tetrakisphosphate 3-kinase, nucleus | 1D-myo-inositol 1,4,5,6-tetrakisphosphate + ATP + H+ → ADP + myo-inositol 1,3,4,5,6-pentakisphosphate | nucleus | 2.7.1.151 | ARG82 [YDR173C] | -
r_0575: inositol-1,4,5-trisphosphate 3-kinase, nucleus | 1D-myo-inositol 1,4,5-trisphosphate + ATP + H+ → 1D-myo-inositol 1,3,4,5-tetrakisphosphate + ADP | nucleus | 2.7.1.151 | ARG82 [YDR173C] | -
r_0572: inositol-1,3,4,5-triphosphate 6-kinase, nucleus | 1D-myo-inositol 1,3,4,5-tetrakisphosphate + ATP + H+ → ADP + myo-inositol 1,3,4,5,6-pentakisphosphate | nucleus | 2.7.1.151 | ARG82 [YDR173C] | -
r_0993: serine palmitotransferase | L-serine + palmitoyl-CoA → 3-ketosphinganine + CO2 + CoA | endoplasmic reticulum | 2.3.1.50 | (TSC3 [YBR058C-A] and LCB2 [YDR062W] and LCB1 [YMR296C]) or (LCB2 [YDR062W] and LCB1 [YMR296C]) | -
r_2852: phosphatidylinositol 3-kinase (1-16:0, 2-16:1), vacuolar membrane | 1-phosphatidyl-1D-myo-inositol (1-16:0, 2-16:1) + ATP → H+ + ADP + 1-phosphatidyl-1D-myo-inositol 3-phosphate (1-16:0, 2-16:1) | vacuolar membrane | 2.7.1.137, 2.7.11.1 | VPS15 [YBR097W] and VPS34 [YLR240W] | -
r_2853: phosphatidylinositol 3-kinase (1-16:1, 2-16:1), vacuolar membrane | ATP + 1-phosphatidyl-1D-myo-inositol (1-16:1, 2-16:1) → H+ + ADP + 1-phosphatidyl-1D-myo-inositol 3-phosphate (1-16:1, 2-16:1) | vacuolar membrane | 2.7.1.137, 2.7.11.1 | VPS15 [YBR097W] and VPS34 [YLR240W] | -
r_2854: phosphatidylinositol 3-kinase (1-18:0, 2-16:1), vacuolar membrane | ATP + 1-phosphatidyl-1D-myo-inositol (1-18:0, 2-16:1) → H+ + ADP + 1-phosphatidyl-1D-myo-inositol 3-phosphate (1-18:0, 2-16:1) | vacuolar membrane | 2.7.1.137, 2.7.11.1 | VPS15 [YBR097W] and VPS34 [YLR240W] | -
r_2855: phosphatidylinositol 3-kinase (1-18:1, 2-16:1), vacuolar membrane | ATP + 1-phosphatidyl-1D-myo-inositol (1-18:1, 2-16:1) → H+ + ADP + 1-phosphatidyl-1D-myo-inositol 3-phosphate (1-18:1, 2-16:1) | vacuolar membrane | 2.7.1.137, 2.7.11.1 | VPS15 [YBR097W] and VPS34 [YLR240W] | -
r_2856: phosphatidylinositol 3-kinase (1-16:0, 2-18:1), vacuolar membrane | ATP + 1-phosphatidyl-1D-myo-inositol (1-16:0, 2-18:1) → H+ + ADP + 1-phosphatidyl-1D-myo-inositol 3-phosphate (1-16:0, 2-18:1) | vacuolar membrane | 2.7.1.137, 2.7.11.1 | VPS15 [YBR097W] and VPS34 [YLR240W] | -
r_2857: phosphatidylinositol 3-kinase (1-16:1, 2-18:1), vacuolar membrane | ATP + 1-phosphatidyl-1D-myo-inositol (1-16:1, 2-18:1) → H+ + ADP + 1-phosphatidyl-1D-myo-inositol 3-phosphate (1-16:1, 2-18:1) | vacuolar membrane | 2.7.1.137, 2.7.11.1 | VPS15 [YBR097W] and VPS34 [YLR240W] | -
r_2858: phosphatidylinositol 3-kinase (1-18:0, 2-18:1), vacuolar membrane | ATP + 1-phosphatidyl-1D-myo-inositol (1-18:0, 2-18:1) → H+ + ADP + 1-phosphatidyl-1D-myo-inositol 3-phosphate (1-18:0, 2-18:1) | vacuolar membrane | 2.7.1.137, 2.7.11.1 | VPS15 [YBR097W] and VPS34 [YLR240W] | -
r_2859: phosphatidylinositol 3-kinase (1-18:1, 2-18:1), vacuolar membrane | ATP + 1-phosphatidyl-1D-myo-inositol (1-18:1, 2-18:1) → H+ + ADP + 1-phosphatidyl-1D-myo-inositol 3-phosphate (1-18:1, 2-18:1) | vacuolar membrane | 2.7.1.137, 2.7.11.1 | VPS15 [YBR097W] and VPS34 [YLR240W] | -
r_3120: PI 3-P phosphatase (1-16:0, 2-16:1), cytoplasm | H2O + 1-phosphatidyl-1D-myo-inositol 3-phosphate (1-16:0, 2-16:1) → phosphate + 1-phosphatidyl-1D-myo-inositol (1-16:0, 2-16:1) | cytoplasm | 3.1.3.-, 3.1.3.36, 3.1.3.64 | YMR1 [YJR110W] or INP52 [YNL106C] or INP53 [YOR109W] | -
r_3121: PI 3-P phosphatase (1-16:1, 2-16:1), cytoplasm | H2O + 1-phosphatidyl-1D-myo-inositol 3-phosphate (1-16:1, 2-16:1) → phosphate + 1-phosphatidyl-1D-myo-inositol (1-16:1, 2-16:1) | cytoplasm | 3.1.3.-, 3.1.3.36, 3.1.3.64 | YMR1 [YJR110W] or INP52 [YNL106C] or INP53 [YOR109W] | -
r_3122: PI 3-P phosphatase (1-18:0, 2-16:1), cytoplasm | H2O + 1-phosphatidyl-1D-myo-inositol 3-phosphate (1-18:0, 2-16:1) → phosphate + 1-phosphatidyl-1D-myo-inositol (1-18:0, 2-16:1) | cytoplasm | 3.1.3.-, 3.1.3.36, 3.1.3.64 | YMR1 [YJR110W] or INP52 [YNL106C] or INP53 [YOR109W] | -
r_3123: PI 3-P phosphatase (1-18:1, 2-16:1), cytoplasm | H2O + 1-phosphatidyl-1D-myo-inositol 3-phosphate (1-18:1, 2-16:1) → phosphate + 1-phosphatidyl-1D-myo-inositol (1-18:1, 2-16:1) | cytoplasm | 3.1.3.-, 3.1.3.36, 3.1.3.64 | YMR1 [YJR110W] or INP52 [YNL106C] or INP53 [YOR109W] | -
r_3124: PI 3-P phosphatase (1-16:0, 2-18:1), cytoplasm | H2O + 1-phosphatidyl-1D-myo-inositol 3-phosphate (1-16:0, 2-18:1) → phosphate + 1-phosphatidyl-1D-myo-inositol (1-16:0, 2-18:1) | cytoplasm | 3.1.3.-, 3.1.3.36, 3.1.3.64 | YMR1 [YJR110W] or INP52 [YNL106C] or INP53 [YOR109W] | -
r_3125: PI 3-P phosphatase (1-16:1, 2-18:1), cytoplasm | H2O + 1-phosphatidyl-1D-myo-inositol 3-phosphate (1-16:1, 2-18:1) → phosphate + 1-phosphatidyl-1D-myo-inositol (1-16:1, 2-18:1) | cytoplasm | 3.1.3.-, 3.1.3.36, 3.1.3.64 | YMR1 [YJR110W] or INP52 [YNL106C] or INP53 [YOR109W] | -
r_3126: PI 3-P phosphatase (1-18:0, 2-18:1), cytoplasm | H2O + 1-phosphatidyl-1D-myo-inositol 3-phosphate (1-18:0, 2-18:1) → phosphate + 1-phosphatidyl-1D-myo-inositol (1-18:0, 2-18:1) | cytoplasm | 3.1.3.-, 3.1.3.36, 3.1.3.64 | YMR1 [YJR110W] or INP52 [YNL106C] or INP53 [YOR109W] | -
r_3127: PI 3-P phosphatase (1-18:1, 2-18:1), cytoplasm | H2O + 1-phosphatidyl-1D-myo-inositol 3-phosphate (1-18:1, 2-18:1) → phosphate + 1-phosphatidyl-1D-myo-inositol (1-18:1, 2-18:1) | cytoplasm | 3.1.3.-, 3.1.3.36, 3.1.3.64 | YMR1 [YJR110W] or INP52 [YNL106C] or INP53 [YOR109W] | -
r_1188: L-aspartate transport | H+ [vacuole] + L-asparagine [vacuole] → H+ [cytoplasm] + L-asparagine [cytoplasm] | several | - | AVT3 [YKL146W] or AVT4 [YNL101W] | -
r_1198: L-glutamine transport | H+ [vacuole] + L-glutamine [vacuole] → H+ [cytoplasm] + L-glutamine [cytoplasm] | several | - | AVT3 [YKL146W] or AVT4 [YNL101W] | -
r_1202: L-isoleucine transport | L-isoleucine [vacuole] ⇌ L-isoleucine [cytoplasm] | several | - | ATG22 [YCL038C] | -
r_1204: L-isoleucine transport | H+ [vacuole] + L-isoleucine [vacuole] → H+ [cytoplasm] + L-isoleucine [cytoplasm] | several | - | AVT3 [YKL146W] or AVT4 [YNL101W] | -
r_1208: L-leucine transport, vacuoluar | L-leucine [vacuole] ⇌ L-leucine [cytoplasm] | several | - | ATG22 [YCL038C] | -
r_1210: L-leucine transport, vacuoluar | H+ [vacuole] + L-leucine [vacuole] → H+ [cytoplasm] + L-leucine [cytoplasm] | several | - | AVT3 [YKL146W] or AVT4 [YNL101W] | -
r_1220: L-tyrosine transport | L-tyrosine [vacuole] ⇌ L-tyrosine [cytoplasm] | several | - | ATG22 [YCL038C] | -
r_1222: L-tyrosine transport | H+ [vacuole] + L-tyrosine [vacuole] → H+ [cytoplasm] + L-tyrosine [cytoplasm] | several | - | AVT3 [YKL146W] or AVT4 [YNL101W] | -

Genes: KCS1, ARG82, TSC3, LCB2, LCB1, VPS15, VPS34, YMR1, INP52, INP53, AVT3, AVT4, ATG22